ST32123_grampos_2022gapclosed (jeremymchacon/comets_protocols): Butanoate metabolism
Organism: an organism or community that the file does not name
4 reactions and 7 genes.
The model file names no subsystems; reactions are grouped by the subsystem or pathway that their identifiers have in BiGG, VMH, KEGG or MetaCyc, so a group may be only a fragment of its pathway.

reaction | equation | compartment | EC | gene rule | PMID
R R  butanediol dehydrogenase | Nicotinamide adenine dinucleotide + R R 2 3 Butanediol <-> H+ + Nicotinamide adenine dinucleotide - reduced + R Acetoin | cytosol | 1.1.1.4 | ST2782287744 | -
Acetoin dehydrogenase | Nicotinamide adenine dinucleotide + R Acetoin -> H+ + Nicotinamide adenine dinucleotide - reduced + Diacetyl | cytosol | 1.1.1.303 | ST2782293646 | -
Acetoin dehydrogenase | Nicotinamide adenine dinucleotide phosphate + R Acetoin -> H+ + Nicotinamide adenine dinucleotide phosphate - reduced + Diacetyl | cytosol | - | ST2782293646 | -
HCO3 equilibration reaction | CO2 + H2O <-> H+ + Bicarbonate | cytosol | 4.2.1.1 | G_ST2782288991 or ST2782291375 or ST2782293056 or ST2782294133 or ST2782294530 (can also be spontaneous) | -

Genes: ST2782293646, ST2782287744, G_ST2782288991, ST2782291375, ST2782293056, ST2782294133, ST2782294530